One subsystem of EMBL GEMs Odoribacter splanchnicus DSM 20712 DSM 220712, a genome-scale metabolic model of Odoribacter splanchnicus DSM 20712 DSM 220712: 7 reactions and 5 genes.
The model file names no subsystems; reactions are grouped by the subsystem or pathway that their identifiers have in BiGG, VMH, KEGG or MetaCyc, so a group may be only a fragment of its pathway.

- Acetyl-CoA + H2O + 2,3,4,5-Tetrahydrodipicolinate => CoA + N Acetyl L 2 amino 6 oxopimelate in the cytosol. Tetrahydrodipicolinate acetyltransferase (EC 2.3.1.-, 2.3.1.89), no gene assigned.
- L-Glutamate + N Acetyl L 2 amino 6 oxopimelate => 2-Oxoglutarate + N6 Acetyl LL 2 6 diaminopimelate in the cytosol. Acetyl L L diaminopimelate aminotransferase, no gene assigned.
- H2O + N6 Acetyl LL 2 6 diaminopimelate <=> LL-2,6-Diaminoheptanedioate + Acetate in the cytosol. N6 acetyl LL 2 6 diaminoheptanedioate amidohydrolase, encoded by CKW01_RS02840.
- L-Glutamine + 5-[(5-phospho-1-deoxyribulos-1-ylamino)methylideneamino]-1-(5-phosphoribosyl)imidazole-4-carboxamide => 5-Amino-1-(5-Phospho-D-ribosyl)imidazole-4-carboxamide + D-erythro-1-(Imidazol-4-yl)glycerol 3-phosphate + L-Glutamate + 2 H+ in the cytosol. Imidazole glycerol 3 phosphate synthase (EC 2.4.2.-, 4.1.3.-, 4.3.2.), encoded by hisF.
- L-Glutamate + 3-(Imidazol-4-yl)-2-oxopropyl phosphate => 2-Oxoglutarate + H+ + L-Histidinol phosphate in the cytosol. Histidinol phosphate transaminase (EC 2.6.1.9), encoded by CKW01_RS18125.
- H2O + 4-Imidazolone-5-propanoate => N-Formimidoyl-L-glutamate in the cytosol. Imidazolonepropionase (EC 3.5.2, 3.5.2.7), encoded by hutI.
- L-Aspartate + 2-keto-4-methylthiobutyrate => L-Methionine + Oxaloacetate in the cytosol. 2 keto 4 methylthiobutyrate transamination, encoded by CKW01_RS13850.

Genes: CKW01_RS02840, CKW01_RS18125, hisF, hutI, CKW01_RS13850

Subsystem: Amino acids and related molecules